Cardiolipin Biosynthesis CL(i-13:0/i-15:0/a-13:0/a-25:0) (SMP0057885, PW058810)

Organism: Homo sapiens
Category: Disease

Description
Cardiolipin (CL) is an important component of the inner mitochondrial membrane where it constitutes about 20% of the total lipid composition. It is essential for the optimal function of numerous enzymes that are involved in mitochondrial energy metabolism. (Wikipedia) Cardiolipin biosynthesis occurs mainly in the mitochondria, but there also exists an alternative synthesis route for CDP-diacylglycerol that takes place in the endoplasmic reticulum. This second route may supplement this pathway. All membrane-localized enzymes are coloured dark green in the image. First, dihydroxyacetone phosphate (or glycerone phosphate) from glycolysis is used by the cytosolic enzyme glycerol-3-phosphate dehydrogenase [NAD(+)] to synthesize sn-glycerol 3-phosphate. Second, the mitochondrial outer membrane enzyme glycerol-3-phosphate acyltransferase esterifies an acyl-group to the sn-1 position of sn-glycerol 3-phosphate to form 1-acyl-sn-glycerol 3-phosphate (lysophosphatidic acid or LPA). Third, the enzyme 1-acyl-sn-glycerol-3-phosphate acyltransferase converts LPA into phosphatidic acid (PA or 1,2-diacyl-sn-glycerol 3-phosphate) by esterifying an acyl-group to the sn-2 position of the glycerol backbone. PA is then transferred to the inner mitochondrial membrane to continue cardiolipin synthesis. Fourth, magnesium-dependent phosphatidate cytidylyltransferase catalyzes the conversion of PA into CDP-diacylglycerol. Fifth, CDP-diacylglycerol--glycerol-3-phosphate 3-phosphatidyltransferase synthesizes phosphatidylglycerophosphate (PGP). Sixth, phosphatidylglycerophosphatase and protein-tyrosine phosphatase dephosphorylates PGP to form phosphatidylglycerol (PG). Last, cardiolipin synthase catalyzes the synthesis of cardiolipin by transferring a phosphatidyl group from a second CDP-diacylglycerol to PG. It requires a divalent metal cation cofactor. Newly synthesized cardiolipins undergo remodeling, a process carried out by the enzyme tafazzin. A mutated tafazzin gene disrupts this post-synthetic remodeling and causes Barth syndrome (BTHS), an X-linked human disease (PMID: 16973164). BTHS patients seem to lack acyl specificity and consequently, many potential cardiolipin species can exist (PMID: 16226238).

Reactions
1. NADH + Dihydroxyacetone phosphate + Hydrogen Ion => NAD + Glycerol 3-phosphate; catalyst: Glycerol-3-phosphate dehydrogenase [NAD(+)], cytoplasmic (GPD1)
2. Isotridecanoyl-CoA + Glycerol 3-phosphate => Coenzyme A + LPA(i-13:0/0:0); catalyst: Glycerol-3-phosphate acyltransferase 1, mitochondrial (GPAM)
3. LPA(i-13:0/0:0) + Isopentadecanoyl-CoA => Coenzyme A + PA(i-13:0/i-15:0); catalyst: 1-acyl-sn-glycerol-3-phosphate acyltransferase epsilon (AGPAT5)
4. PA(i-13:0/i-15:0) + Cytidine triphosphate => CDP-DG(i-13:0/i-15:0) + Pyrophosphate; catalyst: Phosphatidate cytidylyltransferase 2 (CDS2); EC 2.7.7.41
5. CDP-DG(i-13:0/i-15:0) + Glycerol 3-phosphate => Cytidine monophosphate + PGP(i-13:0/i-15:0); catalyst: CDP-diacylglycerol--glycerol-3-phosphate 3-phosphatidyltransferase, mitochondrial (PGS1); EC 2.7.8.5
6. Water + PGP(i-13:0/i-15:0) => PG(i-13:0/i-15:0) + Phosphate; catalyst: Phosphatidylglycerophosphatase and protein-tyrosine phosphatase 1 (PTPMT1)
7. PG(i-13:0/i-15:0) + CDP-DG(a-13:0/a-25:0) => Cytidine monophosphate + CL(i-13:0/i-15:0/a-13:0/a-25:0); catalyst: Cardiolipin synthase (CRLS1)

Linked pathways
Glycolysis via Dihydroxyacetone phosphate

Proteins
Phosphatidate cytidylyltransferase 2 (CDS2, O95674); Cardiolipin synthase (CRLS1, Q9UJA2); CDP-diacylglycerol--glycerol-3-phosphate 3-phosphatidyltransferase, mitochondrial (PGS1, Q32NB8); Glycerol-3-phosphate acyltransferase 1, mitochondrial (GPAM, Q9HCL2); Glycerol-3-phosphate dehydrogenase [NAD(+)], cytoplasmic (GPD1, P21695); Phosphatidylglycerophosphatase and protein-tyrosine phosphatase 1 (PTPMT1, Q8WUK0); 1-acyl-sn-glycerol-3-phosphate acyltransferase epsilon (AGPAT5, Q9NUQ2)

Metabolites
CDP-DG(a-13:0/a-25:0); CDP-DG(i-13:0/i-15:0); CL(i-13:0/i-15:0/a-13:0/a-25:0); Coenzyme A; Cytidine monophosphate; Cytidine triphosphate; Dihydroxyacetone phosphate; Glycerol 3-phosphate; Hydrogen Ion; Isopentadecanoyl-CoA; Isotridecanoyl-CoA; LPA(i-13:0/0:0); NAD; NADH; PA(i-13:0/i-15:0); PG(i-13:0/i-15:0); PGP(i-13:0/i-15:0); Phosphate; Pyrophosphate; Water

References
PMID 16678169, PMID 21173190, PMID 22409430, PMID 18238778, PMID 16460752, PMID 24549054, PMID 7772607, PMID 14702039, PMID 17974005